filtered-Reactions.tbl (DriesClose/Validation-PaRMMoSaHN): Exchange and demand reactions
Organism: an organism or community that the file does not name
162 reactions.

Boundary reactions, extracellular space, leaves the system: TRHL; H2O; Glycochenodeoxycholate; Glycine; Chenodiol; Glycocholate; Cholate; Phosphate; L-Glutamate; D-Glucose; Heme; Mn2+; Zn2+; L-Lysine; L-Aspartate; Sulfate; L-Arginine; L-Glutamine; Ornithine; Choline; D-Ribose; Galactose; Putrescine; L-Histidine; L-Proline; Co2+; Xylose; L-Valine; L-Threonine; Maltose; Nitrate; Taurine; L-Arabinose; Ni2+; Spermidine; H2S2O3; Thiamin; BET; Vitamin B12; Ferrichrome; fe3; H+; Uracil; Cytidine; XAN; Guanosine; L-Malate; Na+; Citrate; L-Alanine; L-Methionine; BIOT; L-Cysteine; L-Isoleucine; L-Tyrosine; L-Serine; Inosine; Adenosine; NH3; N-Acetyl-D-glucosamine; L-Asparagine; Ca2+; Cd2+; CELB; Cu2+; Fe2+; Formate; D-Fructose; Fumarate; GLUM; GLCN; K+; LACT; Amylotriose; D-Mannose; Molybdate; Nitrite; Propionate; PPi; Puromycin; L-Rhamnose; Salicin; Succinate; Sucrose; L-Tryptophan; Xanthosine; Butyrate; Ribitol; L-Fucose; L-Ascorbate; Cl-; Cyanate; Deoxyguanosine; D-Galactonate; Hg2+; L-Idonate; Maltotetraose; Mg; Pb; D-Arabinose; Maltoheptaose; Maltodextrin; Nicotinamide; Itaconate; GABA; D-Mannitol; Stachyose; Oxalate; (2,1-beta-D-fructan); Deoxycholate; beta-Lactose; Lacto-N-biose; Folate; Maltotridecaose-e0; Maltooctaose-e0; Maltohexaose-e0; Maltoundecaose-e0; N-Acetyl-D-chondrosamine; 3alpha,12alpha-Dihydroxy-7-oxo-5beta-cholanate; Ursocholate; (5beta,7alpha,12alpha)-7,12-dihydroxy-3-oxocholan-24-oate; Ursodiol; (3alpha,5beta)-3-hydroxy-7-oxocholan-24-oate; 6-deoxy-6-sulfo-D-glucopyranose; (S)-2,3-Dihydroxypropane-1-sulfonate-e0; Cellulose; Cellotetraose; Cellulose-e0; Xylan-b-1-4-e0; Glycogen; CO2; O2; 5-Methylthio-D-ribose; Acetate; Urea; (R)-1,2-Propanediol; 1,2-Propanediol; Acetaldehyde; HCN; DMSO; Methyl sulfide; Ethanol; Formaldehyde; D-Glyceraldehyde; H2O2; H2S; H2; indol; Nitrous oxide; NO.
Boundary reactions, extracellular space, leaves the system: Propanal; (CH3)3NO; MTTL; Methane; CO; Methanol; N2; hn; n-Butanol; Acetone; 1,3-Propanediol.
Boundary reactions, cytosol, leaves the system: p-Cresol.